Model Exported from COBRA Toolbox (emilpaulitz/PCM): Lightreactions (part 10 of 44)
Organism: an organism or community that the file does not name
1302 reactions and 102 genes.

513. photosystem II (PSII_h_EXP_108), EC 1.10.3.9
   2 H2O, water [chloroplast] + 4 H+, proton [chloroplast] + 4 Photon [chloroplast] + 2 Plastoquinone-9 [chloroplast] + 0.00585607 prot_G00178 [chloroplast] + 0.00847227 prot_G00239 [chloroplast] + 0.0043989 prot_G00309 [chloroplast] + 0.00851752 prot_G00338 [chloroplast] + 0.00354605 prot_G00453 [chloroplast] + 0.00411388 prot_G00557 [chloroplast] + 0.00334461 prot_G00950 [chloroplast] + 0.00721216 prot_G01160 [chloroplast] + 0.0106338 prot_G01351 [chloroplast] + 0.0118793 prot_G01629 [chloroplast] + 0.0033811 prot_G01680 [chloroplast] + 0.0254697 prot_G01688 [chloroplast] + 0.0170967 prot_G01689 [chloroplast] + 0.0144323 prot_P56761 [chloroplast] + 0.00342562 prot_P56779 [chloroplast] + 0.00150243 prot_P56781 [chloroplast] + 0.0025454 prot_P56782 [chloroplast] + 0.00239724 prot_P56790 [chloroplast] + 0.00163125 prot_P60129 [chloroplast] + 0.00139477 prot_P61839 [chloroplast] + 0.00161446 prot_P62095 [chloroplast] + 0.00152104 prot_P62100 [chloroplast] + 0.00138054 prot_P62109 [chloroplast] + 0.00172321 prot_P62113 [chloroplast] -> O2, oxygen [chloroplast] + 4 H+, proton [thylakoidLumen] + 2 Plastoquinol-9 [chloroplast]
   Genes: ATZin9_CG10200 and ATZin9_CG10320 and ATZin9_CG10550 and ATZin9_CG11140 and AtCg00070 and AtCg00080 and AtCg00220 and AtCg00270 and AtCg00300 and AtCg00550 and AtCg00560 and AtCg00570 and AtCg00580 and AtCg00690 and AtCg00700 and ATZin9_1G15510 and ATZin9_1G42340 and ATZin9_1G59980 and ATZin9_1G70640 and ATZin9_2G15290 and ATZin9_2G30920 and ATZin9_3G30300 and ATZin9_4G28790 and ATZin9_5G64690
   KEGG R09503; MetaNetX MNXR112923

514. photosystem II (PSII_h_EXP_109), EC 1.10.3.9
   2 H2O, water [chloroplast] + 4 H+, proton [chloroplast] + 4 Photon [chloroplast] + 2 Plastoquinone-9 [chloroplast] + 0.00585607 prot_G00178 [chloroplast] + 0.00847227 prot_G00239 [chloroplast] + 0.0043989 prot_G00309 [chloroplast] + 0.00851752 prot_G00338 [chloroplast] + 0.00354605 prot_G00453 [chloroplast] + 0.00411388 prot_G00557 [chloroplast] + 0.00334461 prot_G00950 [chloroplast] + 0.00721216 prot_G01160 [chloroplast] + 0.0106338 prot_G01351 [chloroplast] + 0.0118793 prot_G01598 [chloroplast] + 0.0170967 prot_G01652 [chloroplast] + 0.0033811 prot_G01681 [chloroplast] + 0.0254697 prot_G01688 [chloroplast] + 0.0144323 prot_P56761 [chloroplast] + 0.00342562 prot_P56779 [chloroplast] + 0.00150243 prot_P56781 [chloroplast] + 0.0025454 prot_P56782 [chloroplast] + 0.00239724 prot_P56790 [chloroplast] + 0.00163125 prot_P60129 [chloroplast] + 0.00139477 prot_P61839 [chloroplast] + 0.00161446 prot_P62095 [chloroplast] + 0.00152104 prot_P62100 [chloroplast] + 0.00138054 prot_P62109 [chloroplast] + 0.00172321 prot_P62113 [chloroplast] -> O2, oxygen [chloroplast] + 4 H+, proton [thylakoidLumen] + 2 Plastoquinol-9 [chloroplast]
   Genes: ATZin9_CG10140 and ATZin9_CG10200 and ATZin9_CG10930 and ATZin9_CG10940 and AtCg00070 and AtCg00080 and AtCg00220 and AtCg00270 and AtCg00300 and AtCg00550 and AtCg00560 and AtCg00570 and AtCg00580 and AtCg00690 and AtCg00700 and ATZin9_1G15510 and ATZin9_1G42340 and ATZin9_1G59980 and ATZin9_1G70640 and ATZin9_2G15290 and ATZin9_2G30920 and ATZin9_3G30300 and ATZin9_4G28790 and ATZin9_5G64690
   KEGG R09503; MetaNetX MNXR112923

515. photosystem II (PSII_h_EXP_11), EC 1.10.3.9
   2 H2O, water [chloroplast] + 4 H+, proton [chloroplast] + 4 Photon [chloroplast] + 2 Plastoquinone-9 [chloroplast] + 0.00585607 prot_G00178 [chloroplast] + 0.00847227 prot_G00239 [chloroplast] + 0.0043989 prot_G00309 [chloroplast] + 0.00851752 prot_G00338 [chloroplast] + 0.00354605 prot_G00453 [chloroplast] + 0.00411388 prot_G00557 [chloroplast] + 0.00334461 prot_G00950 [chloroplast] + 0.00721216 prot_G01160 [chloroplast] + 0.0106338 prot_G01351 [chloroplast] + 0.0230915 prot_G01582 [chloroplast] + 0.0118793 prot_G01629 [chloroplast] + 0.0033811 prot_G01681 [chloroplast] + 0.0170967 prot_G01684 [chloroplast] + 0.0144323 prot_P56761 [chloroplast] + 0.00342562 prot_P56779 [chloroplast] + 0.00150243 prot_P56781 [chloroplast] + 0.0025454 prot_P56782 [chloroplast] + 0.00239724 prot_P56790 [chloroplast] + 0.00163125 prot_P60129 [chloroplast] + 0.00139477 prot_P61839 [chloroplast] + 0.00161446 prot_P62095 [chloroplast] + 0.00152104 prot_P62100 [chloroplast] + 0.00138054 prot_P62109 [chloroplast] + 0.00172321 prot_P62113 [chloroplast] -> O2, oxygen [chloroplast] + 4 H+, proton [thylakoidLumen] + 2 Plastoquinol-9 [chloroplast]
   Genes: ATZin9_CG10440 and ATZin9_CG10790 and ATZin9_CG10940 and ATZin9_CG11140 and AtCg00070 and AtCg00080 and AtCg00220 and AtCg00270 and AtCg00300 and AtCg00550 and AtCg00560 and AtCg00570 and AtCg00580 and AtCg00690 and AtCg00700 and ATZin9_1G15510 and ATZin9_1G42340 and ATZin9_1G59980 and ATZin9_1G70640 and ATZin9_2G15290 and ATZin9_2G30920 and ATZin9_3G30300 and ATZin9_4G28790 and ATZin9_5G64690
   KEGG R09503; MetaNetX MNXR112923

516. photosystem II (PSII_h_EXP_110), EC 1.10.3.9
   2 H2O, water [chloroplast] + 4 H+, proton [chloroplast] + 4 Photon [chloroplast] + 2 Plastoquinone-9 [chloroplast] + 0.00585607 prot_G00178 [chloroplast] + 0.00847227 prot_G00239 [chloroplast] + 0.0043989 prot_G00309 [chloroplast] + 0.00851752 prot_G00338 [chloroplast] + 0.00354605 prot_G00453 [chloroplast] + 0.00411388 prot_G00557 [chloroplast] + 0.00334461 prot_G00950 [chloroplast] + 0.00721216 prot_G01160 [chloroplast] + 0.0106338 prot_G01351 [chloroplast] + 0.0230915 prot_G01582 [chloroplast] + 0.0033811 prot_G01628 [chloroplast] + 0.0118793 prot_G01653 [chloroplast] + 0.0170967 prot_G01663 [chloroplast] + 0.0144323 prot_P56761 [chloroplast] + 0.00342562 prot_P56779 [chloroplast] + 0.00150243 prot_P56781 [chloroplast] + 0.0025454 prot_P56782 [chloroplast] + 0.00239724 prot_P56790 [chloroplast] + 0.00163125 prot_P60129 [chloroplast] + 0.00139477 prot_P61839 [chloroplast] + 0.00161446 prot_P62095 [chloroplast] + 0.00152104 prot_P62100 [chloroplast] + 0.00138054 prot_P62109 [chloroplast] + 0.00172321 prot_P62113 [chloroplast] -> O2, oxygen [chloroplast] + 4 H+, proton [thylakoidLumen] + 2 Plastoquinol-9 [chloroplast]
   Genes: ATZin9_CG10040 and ATZin9_CG10440 and ATZin9_CG10860 and ATZin9_CG10870 and AtCg00070 and AtCg00080 and AtCg00220 and AtCg00270 and AtCg00300 and AtCg00550 and AtCg00560 and AtCg00570 and AtCg00580 and AtCg00690 and AtCg00700 and ATZin9_1G15510 and ATZin9_1G42340 and ATZin9_1G59980 and ATZin9_1G70640 and ATZin9_2G15290 and ATZin9_2G30920 and ATZin9_3G30300 and ATZin9_4G28790 and ATZin9_5G64690
   KEGG R09503; MetaNetX MNXR112923

517. photosystem II (PSII_h_EXP_111), EC 1.10.3.9
   2 H2O, water [chloroplast] + 4 H+, proton [chloroplast] + 4 Photon [chloroplast] + 2 Plastoquinone-9 [chloroplast] + 0.00585607 prot_G00178 [chloroplast] + 0.00847227 prot_G00239 [chloroplast] + 0.0043989 prot_G00309 [chloroplast] + 0.00851752 prot_G00338 [chloroplast] + 0.00354605 prot_G00453 [chloroplast] + 0.00411388 prot_G00557 [chloroplast] + 0.00334461 prot_G00950 [chloroplast] + 0.00721216 prot_G01160 [chloroplast] + 0.0106338 prot_G01351 [chloroplast] + 0.0230915 prot_G01582 [chloroplast] + 0.0033811 prot_G01624 [chloroplast] + 0.0170967 prot_G01652 [chloroplast] + 0.0118793 prot_G01653 [chloroplast] + 0.0144323 prot_P56761 [chloroplast] + 0.00342562 prot_P56779 [chloroplast] + 0.00150243 prot_P56781 [chloroplast] + 0.0025454 prot_P56782 [chloroplast] + 0.00239724 prot_P56790 [chloroplast] + 0.00163125 prot_P60129 [chloroplast] + 0.00139477 prot_P61839 [chloroplast] + 0.00161446 prot_P62095 [chloroplast] + 0.00152104 prot_P62100 [chloroplast] + 0.00138054 prot_P62109 [chloroplast] + 0.00172321 prot_P62113 [chloroplast] -> O2, oxygen [chloroplast] + 4 H+, proton [thylakoidLumen] + 2 Plastoquinol-9 [chloroplast]
   Genes: ATZin9_CG10040 and ATZin9_CG10440 and ATZin9_CG10800 and ATZin9_CG10930 and AtCg00070 and AtCg00080 and AtCg00220 and AtCg00270 and AtCg00300 and AtCg00550 and AtCg00560 and AtCg00570 and AtCg00580 and AtCg00690 and AtCg00700 and ATZin9_1G15510 and ATZin9_1G42340 and ATZin9_1G59980 and ATZin9_1G70640 and ATZin9_2G15290 and ATZin9_2G30920 and ATZin9_3G30300 and ATZin9_4G28790 and ATZin9_5G64690
   KEGG R09503; MetaNetX MNXR112923

518. photosystem II (PSII_h_EXP_112), EC 1.10.3.9
   2 H2O, water [chloroplast] + 4 H+, proton [chloroplast] + 4 Photon [chloroplast] + 2 Plastoquinone-9 [chloroplast] + 0.00585607 prot_G00178 [chloroplast] + 0.00847227 prot_G00239 [chloroplast] + 0.0043989 prot_G00309 [chloroplast] + 0.00851752 prot_G00338 [chloroplast] + 0.00354605 prot_G00453 [chloroplast] + 0.00411388 prot_G00557 [chloroplast] + 0.00334461 prot_G00950 [chloroplast] + 0.00721216 prot_G01160 [chloroplast] + 0.0106338 prot_G01351 [chloroplast] + 0.0230915 prot_G01582 [chloroplast] + 0.0118793 prot_G01653 [chloroplast] + 0.0033811 prot_G01681 [chloroplast] + 0.0170967 prot_G01684 [chloroplast] + 0.0144323 prot_P56761 [chloroplast] + 0.00342562 prot_P56779 [chloroplast] + 0.00150243 prot_P56781 [chloroplast] + 0.0025454 prot_P56782 [chloroplast] + 0.00239724 prot_P56790 [chloroplast] + 0.00163125 prot_P60129 [chloroplast] + 0.00139477 prot_P61839 [chloroplast] + 0.00161446 prot_P62095 [chloroplast] + 0.00152104 prot_P62100 [chloroplast] + 0.00138054 prot_P62109 [chloroplast] + 0.00172321 prot_P62113 [chloroplast] -> O2, oxygen [chloroplast] + 4 H+, proton [thylakoidLumen] + 2 Plastoquinol-9 [chloroplast]
   Genes: ATZin9_CG10040 and ATZin9_CG10440 and ATZin9_CG10790 and ATZin9_CG10940 and AtCg00070 and AtCg00080 and AtCg00220 and AtCg00270 and AtCg00300 and AtCg00550 and AtCg00560 and AtCg00570 and AtCg00580 and AtCg00690 and AtCg00700 and ATZin9_1G15510 and ATZin9_1G42340 and ATZin9_1G59980 and ATZin9_1G70640 and ATZin9_2G15290 and ATZin9_2G30920 and ATZin9_3G30300 and ATZin9_4G28790 and ATZin9_5G64690
   KEGG R09503; MetaNetX MNXR112923

519. photosystem II (PSII_h_EXP_113), EC 1.10.3.9
   2 H2O, water [chloroplast] + 4 H+, proton [chloroplast] + 4 Photon [chloroplast] + 2 Plastoquinone-9 [chloroplast] + 0.00585607 prot_G00178 [chloroplast] + 0.00847227 prot_G00239 [chloroplast] + 0.0043989 prot_G00309 [chloroplast] + 0.00851752 prot_G00338 [chloroplast] + 0.00354605 prot_G00453 [chloroplast] + 0.00411388 prot_G00557 [chloroplast] + 0.00334461 prot_G00950 [chloroplast] + 0.00721216 prot_G01160 [chloroplast] + 0.0106338 prot_G01351 [chloroplast] + 0.0230915 prot_G01582 [chloroplast] + 0.0118793 prot_G01598 [chloroplast] + 0.0033811 prot_G01624 [chloroplast] + 0.0170967 prot_G01684 [chloroplast] + 0.0144323 prot_P56761 [chloroplast] + 0.00342562 prot_P56779 [chloroplast] + 0.00150243 prot_P56781 [chloroplast] + 0.0025454 prot_P56782 [chloroplast] + 0.00239724 prot_P56790 [chloroplast] + 0.00163125 prot_P60129 [chloroplast] + 0.00139477 prot_P61839 [chloroplast] + 0.00161446 prot_P62095 [chloroplast] + 0.00152104 prot_P62100 [chloroplast] + 0.00138054 prot_P62109 [chloroplast] + 0.00172321 prot_P62113 [chloroplast] -> O2, oxygen [chloroplast] + 4 H+, proton [thylakoidLumen] + 2 Plastoquinol-9 [chloroplast]
   Genes: ATZin9_CG10140 and ATZin9_CG10440 and ATZin9_CG10790 and ATZin9_CG10800 and AtCg00070 and AtCg00080 and AtCg00220 and AtCg00270 and AtCg00300 and AtCg00550 and AtCg00560 and AtCg00570 and AtCg00580 and AtCg00690 and AtCg00700 and ATZin9_1G15510 and ATZin9_1G42340 and ATZin9_1G59980 and ATZin9_1G70640 and ATZin9_2G15290 and ATZin9_2G30920 and ATZin9_3G30300 and ATZin9_4G28790 and ATZin9_5G64690
   KEGG R09503; MetaNetX MNXR112923

520. photosystem II (PSII_h_EXP_114), EC 1.10.3.9
   2 H2O, water [chloroplast] + 4 H+, proton [chloroplast] + 4 Photon [chloroplast] + 2 Plastoquinone-9 [chloroplast] + 0.00585607 prot_G00178 [chloroplast] + 0.00847227 prot_G00239 [chloroplast] + 0.0043989 prot_G00309 [chloroplast] + 0.00851752 prot_G00338 [chloroplast] + 0.00354605 prot_G00453 [chloroplast] + 0.00411388 prot_G00557 [chloroplast] + 0.00334461 prot_G00950 [chloroplast] + 0.00721216 prot_G01160 [chloroplast] + 0.0106338 prot_G01351 [chloroplast] + 0.0118793 prot_G01598 [chloroplast] + 0.0033811 prot_G01628 [chloroplast] + 0.0170967 prot_G01652 [chloroplast] + 0.0254697 prot_G01688 [chloroplast] + 0.0144323 prot_P56761 [chloroplast] + 0.00342562 prot_P56779 [chloroplast] + 0.00150243 prot_P56781 [chloroplast] + 0.0025454 prot_P56782 [chloroplast] + 0.00239724 prot_P56790 [chloroplast] + 0.00163125 prot_P60129 [chloroplast] + 0.00139477 prot_P61839 [chloroplast] + 0.00161446 prot_P62095 [chloroplast] + 0.00152104 prot_P62100 [chloroplast] + 0.00138054 prot_P62109 [chloroplast] + 0.00172321 prot_P62113 [chloroplast] -> O2, oxygen [chloroplast] + 4 H+, proton [thylakoidLumen] + 2 Plastoquinol-9 [chloroplast]
   Genes: ATZin9_CG10140 and ATZin9_CG10200 and ATZin9_CG10870 and ATZin9_CG10930 and AtCg00070 and AtCg00080 and AtCg00220 and AtCg00270 and AtCg00300 and AtCg00550 and AtCg00560 and AtCg00570 and AtCg00580 and AtCg00690 and AtCg00700 and ATZin9_1G15510 and ATZin9_1G42340 and ATZin9_1G59980 and ATZin9_1G70640 and ATZin9_2G15290 and ATZin9_2G30920 and ATZin9_3G30300 and ATZin9_4G28790 and ATZin9_5G64690
   KEGG R09503; MetaNetX MNXR112923

521. photosystem II (PSII_h_EXP_115), EC 1.10.3.9
   2 H2O, water [chloroplast] + 4 H+, proton [chloroplast] + 4 Photon [chloroplast] + 2 Plastoquinone-9 [chloroplast] + 0.00585607 prot_G00178 [chloroplast] + 0.00847227 prot_G00239 [chloroplast] + 0.0043989 prot_G00309 [chloroplast] + 0.00851752 prot_G00338 [chloroplast] + 0.00354605 prot_G00453 [chloroplast] + 0.00411388 prot_G00557 [chloroplast] + 0.00334461 prot_G00950 [chloroplast] + 0.00721216 prot_G01160 [chloroplast] + 0.0106338 prot_G01351 [chloroplast] + 0.0118793 prot_G01598 [chloroplast] + 0.0170967 prot_G01663 [chloroplast] + 0.0033811 prot_G01681 [chloroplast] + 0.0254697 prot_G01688 [chloroplast] + 0.0144323 prot_P56761 [chloroplast] + 0.00342562 prot_P56779 [chloroplast] + 0.00150243 prot_P56781 [chloroplast] + 0.0025454 prot_P56782 [chloroplast] + 0.00239724 prot_P56790 [chloroplast] + 0.00163125 prot_P60129 [chloroplast] + 0.00139477 prot_P61839 [chloroplast] + 0.00161446 prot_P62095 [chloroplast] + 0.00152104 prot_P62100 [chloroplast] + 0.00138054 prot_P62109 [chloroplast] + 0.00172321 prot_P62113 [chloroplast] -> O2, oxygen [chloroplast] + 4 H+, proton [thylakoidLumen] + 2 Plastoquinol-9 [chloroplast]
   Genes: ATZin9_CG10140 and ATZin9_CG10200 and ATZin9_CG10860 and ATZin9_CG10940 and AtCg00070 and AtCg00080 and AtCg00220 and AtCg00270 and AtCg00300 and AtCg00550 and AtCg00560 and AtCg00570 and AtCg00580 and AtCg00690 and AtCg00700 and ATZin9_1G15510 and ATZin9_1G42340 and ATZin9_1G59980 and ATZin9_1G70640 and ATZin9_2G15290 and ATZin9_2G30920 and ATZin9_3G30300 and ATZin9_4G28790 and ATZin9_5G64690
   KEGG R09503; MetaNetX MNXR112923

522. photosystem II (PSII_h_EXP_116), EC 1.10.3.9
   2 H2O, water [chloroplast] + 4 H+, proton [chloroplast] + 4 Photon [chloroplast] + 2 Plastoquinone-9 [chloroplast] + 0.00585607 prot_G00178 [chloroplast] + 0.00847227 prot_G00239 [chloroplast] + 0.0043989 prot_G00309 [chloroplast] + 0.00851752 prot_G00338 [chloroplast] + 0.00354605 prot_G00453 [chloroplast] + 0.00411388 prot_G00557 [chloroplast] + 0.00334461 prot_G00950 [chloroplast] + 0.00721216 prot_G01160 [chloroplast] + 0.0106338 prot_G01351 [chloroplast] + 0.0230915 prot_G01582 [chloroplast] + 0.0033811 prot_G01624 [chloroplast] + 0.0118793 prot_G01653 [chloroplast] + 0.0170967 prot_G01663 [chloroplast] + 0.0144323 prot_P56761 [chloroplast] + 0.00342562 prot_P56779 [chloroplast] + 0.00150243 prot_P56781 [chloroplast] + 0.0025454 prot_P56782 [chloroplast] + 0.00239724 prot_P56790 [chloroplast] + 0.00163125 prot_P60129 [chloroplast] + 0.00139477 prot_P61839 [chloroplast] + 0.00161446 prot_P62095 [chloroplast] + 0.00152104 prot_P62100 [chloroplast] + 0.00138054 prot_P62109 [chloroplast] + 0.00172321 prot_P62113 [chloroplast] -> O2, oxygen [chloroplast] + 4 H+, proton [thylakoidLumen] + 2 Plastoquinol-9 [chloroplast]
   Genes: ATZin9_CG10040 and ATZin9_CG10440 and ATZin9_CG10800 and ATZin9_CG10860 and AtCg00070 and AtCg00080 and AtCg00220 and AtCg00270 and AtCg00300 and AtCg00550 and AtCg00560 and AtCg00570 and AtCg00580 and AtCg00690 and AtCg00700 and ATZin9_1G15510 and ATZin9_1G42340 and ATZin9_1G59980 and ATZin9_1G70640 and ATZin9_2G15290 and ATZin9_2G30920 and ATZin9_3G30300 and ATZin9_4G28790 and ATZin9_5G64690
   KEGG R09503; MetaNetX MNXR112923

523. photosystem II (PSII_h_EXP_117), EC 1.10.3.9
   2 H2O, water [chloroplast] + 4 H+, proton [chloroplast] + 4 Photon [chloroplast] + 2 Plastoquinone-9 [chloroplast] + 0.00585607 prot_G00178 [chloroplast] + 0.00847227 prot_G00239 [chloroplast] + 0.0043989 prot_G00309 [chloroplast] + 0.00851752 prot_G00338 [chloroplast] + 0.00354605 prot_G00453 [chloroplast] + 0.00411388 prot_G00557 [chloroplast] + 0.00334461 prot_G00950 [chloroplast] + 0.00721216 prot_G01160 [chloroplast] + 0.0106338 prot_G01351 [chloroplast] + 0.0230915 prot_G01582 [chloroplast] + 0.0033811 prot_G01628 [chloroplast] + 0.0118793 prot_G01653 [chloroplast] + 0.0170967 prot_G01684 [chloroplast] + 0.0144323 prot_P56761 [chloroplast] + 0.00342562 prot_P56779 [chloroplast] + 0.00150243 prot_P56781 [chloroplast] + 0.0025454 prot_P56782 [chloroplast] + 0.00239724 prot_P56790 [chloroplast] + 0.00163125 prot_P60129 [chloroplast] + 0.00139477 prot_P61839 [chloroplast] + 0.00161446 prot_P62095 [chloroplast] + 0.00152104 prot_P62100 [chloroplast] + 0.00138054 prot_P62109 [chloroplast] + 0.00172321 prot_P62113 [chloroplast] -> O2, oxygen [chloroplast] + 4 H+, proton [thylakoidLumen] + 2 Plastoquinol-9 [chloroplast]
   Genes: ATZin9_CG10040 and ATZin9_CG10440 and ATZin9_CG10790 and ATZin9_CG10870 and AtCg00070 and AtCg00080 and AtCg00220 and AtCg00270 and AtCg00300 and AtCg00550 and AtCg00560 and AtCg00570 and AtCg00580 and AtCg00690 and AtCg00700 and ATZin9_1G15510 and ATZin9_1G42340 and ATZin9_1G59980 and ATZin9_1G70640 and ATZin9_2G15290 and ATZin9_2G30920 and ATZin9_3G30300 and ATZin9_4G28790 and ATZin9_5G64690
   KEGG R09503; MetaNetX MNXR112923

524. photosystem II (PSII_h_EXP_118), EC 1.10.3.9
   2 H2O, water [chloroplast] + 4 H+, proton [chloroplast] + 4 Photon [chloroplast] + 2 Plastoquinone-9 [chloroplast] + 0.00585607 prot_G00178 [chloroplast] + 0.00847227 prot_G00239 [chloroplast] + 0.0043989 prot_G00309 [chloroplast] + 0.00851752 prot_G00338 [chloroplast] + 0.00354605 prot_G00453 [chloroplast] + 0.00411388 prot_G00557 [chloroplast] + 0.00334461 prot_G00950 [chloroplast] + 0.00721216 prot_G01160 [chloroplast] + 0.0106338 prot_G01351 [chloroplast] + 0.0170967 prot_G01652 [chloroplast] + 0.0118793 prot_G01653 [chloroplast] + 0.0033811 prot_G01681 [chloroplast] + 0.0254697 prot_G01688 [chloroplast] + 0.0144323 prot_P56761 [chloroplast] + 0.00342562 prot_P56779 [chloroplast] + 0.00150243 prot_P56781 [chloroplast] + 0.0025454 prot_P56782 [chloroplast] + 0.00239724 prot_P56790 [chloroplast] + 0.00163125 prot_P60129 [chloroplast] + 0.00139477 prot_P61839 [chloroplast] + 0.00161446 prot_P62095 [chloroplast] + 0.00152104 prot_P62100 [chloroplast] + 0.00138054 prot_P62109 [chloroplast] + 0.00172321 prot_P62113 [chloroplast] -> O2, oxygen [chloroplast] + 4 H+, proton [thylakoidLumen] + 2 Plastoquinol-9 [chloroplast]
   Genes: ATZin9_CG10040 and ATZin9_CG10200 and ATZin9_CG10930 and ATZin9_CG10940 and AtCg00070 and AtCg00080 and AtCg00220 and AtCg00270 and AtCg00300 and AtCg00550 and AtCg00560 and AtCg00570 and AtCg00580 and AtCg00690 and AtCg00700 and ATZin9_1G15510 and ATZin9_1G42340 and ATZin9_1G59980 and ATZin9_1G70640 and ATZin9_2G15290 and ATZin9_2G30920 and ATZin9_3G30300 and ATZin9_4G28790 and ATZin9_5G64690
   KEGG R09503; MetaNetX MNXR112923

525. photosystem II (PSII_h_EXP_119), EC 1.10.3.9
   2 H2O, water [chloroplast] + 4 H+, proton [chloroplast] + 4 Photon [chloroplast] + 2 Plastoquinone-9 [chloroplast] + 0.00585607 prot_G00178 [chloroplast] + 0.00847227 prot_G00239 [chloroplast] + 0.0043989 prot_G00309 [chloroplast] + 0.00851752 prot_G00338 [chloroplast] + 0.00354605 prot_G00453 [chloroplast] + 0.00411388 prot_G00557 [chloroplast] + 0.00334461 prot_G00950 [chloroplast] + 0.00721216 prot_G01160 [chloroplast] + 0.0106338 prot_G01351 [chloroplast] + 0.0118793 prot_G01598 [chloroplast] + 0.0033811 prot_G01628 [chloroplast] + 0.0170967 prot_G01663 [chloroplast] + 0.0254697 prot_G01688 [chloroplast] + 0.0144323 prot_P56761 [chloroplast] + 0.00342562 prot_P56779 [chloroplast] + 0.00150243 prot_P56781 [chloroplast] + 0.0025454 prot_P56782 [chloroplast] + 0.00239724 prot_P56790 [chloroplast] + 0.00163125 prot_P60129 [chloroplast] + 0.00139477 prot_P61839 [chloroplast] + 0.00161446 prot_P62095 [chloroplast] + 0.00152104 prot_P62100 [chloroplast] + 0.00138054 prot_P62109 [chloroplast] + 0.00172321 prot_P62113 [chloroplast] -> O2, oxygen [chloroplast] + 4 H+, proton [thylakoidLumen] + 2 Plastoquinol-9 [chloroplast]
   Genes: ATZin9_CG10140 and ATZin9_CG10200 and ATZin9_CG10860 and ATZin9_CG10870 and AtCg00070 and AtCg00080 and AtCg00220 and AtCg00270 and AtCg00300 and AtCg00550 and AtCg00560 and AtCg00570 and AtCg00580 and AtCg00690 and AtCg00700 and ATZin9_1G15510 and ATZin9_1G42340 and ATZin9_1G59980 and ATZin9_1G70640 and ATZin9_2G15290 and ATZin9_2G30920 and ATZin9_3G30300 and ATZin9_4G28790 and ATZin9_5G64690
   KEGG R09503; MetaNetX MNXR112923

526. photosystem II (PSII_h_EXP_12), EC 1.10.3.9
   2 H2O, water [chloroplast] + 4 H+, proton [chloroplast] + 4 Photon [chloroplast] + 2 Plastoquinone-9 [chloroplast] + 0.00585607 prot_G00178 [chloroplast] + 0.00847227 prot_G00239 [chloroplast] + 0.0043989 prot_G00309 [chloroplast] + 0.00851752 prot_G00338 [chloroplast] + 0.00354605 prot_G00453 [chloroplast] + 0.00411388 prot_G00557 [chloroplast] + 0.00334461 prot_G00950 [chloroplast] + 0.00721216 prot_G01160 [chloroplast] + 0.0106338 prot_G01351 [chloroplast] + 0.0230915 prot_G01582 [chloroplast] + 0.0033811 prot_G01624 [chloroplast] + 0.0118793 prot_G01639 [chloroplast] + 0.0170967 prot_G01663 [chloroplast] + 0.0144323 prot_P56761 [chloroplast] + 0.00342562 prot_P56779 [chloroplast] + 0.00150243 prot_P56781 [chloroplast] + 0.0025454 prot_P56782 [chloroplast] + 0.00239724 prot_P56790 [chloroplast] + 0.00163125 prot_P60129 [chloroplast] + 0.00139477 prot_P61839 [chloroplast] + 0.00161446 prot_P62095 [chloroplast] + 0.00152104 prot_P62100 [chloroplast] + 0.00138054 prot_P62109 [chloroplast] + 0.00172321 prot_P62113 [chloroplast] -> O2, oxygen [chloroplast] + 4 H+, proton [thylakoidLumen] + 2 Plastoquinol-9 [chloroplast]
   Genes: ATZin9_CG10440 and ATZin9_CG10800 and ATZin9_CG10860 and ATZin9_CG11200 and AtCg00070 and AtCg00080 and AtCg00220 and AtCg00270 and AtCg00300 and AtCg00550 and AtCg00560 and AtCg00570 and AtCg00580 and AtCg00690 and AtCg00700 and ATZin9_1G15510 and ATZin9_1G42340 and ATZin9_1G59980 and ATZin9_1G70640 and ATZin9_2G15290 and ATZin9_2G30920 and ATZin9_3G30300 and ATZin9_4G28790 and ATZin9_5G64690
   KEGG R09503; MetaNetX MNXR112923

527. photosystem II (PSII_h_EXP_120), EC 1.10.3.9
   2 H2O, water [chloroplast] + 4 H+, proton [chloroplast] + 4 Photon [chloroplast] + 2 Plastoquinone-9 [chloroplast] + 0.00585607 prot_G00178 [chloroplast] + 0.00847227 prot_G00239 [chloroplast] + 0.0043989 prot_G00309 [chloroplast] + 0.00851752 prot_G00338 [chloroplast] + 0.00354605 prot_G00453 [chloroplast] + 0.00411388 prot_G00557 [chloroplast] + 0.00334461 prot_G00950 [chloroplast] + 0.00721216 prot_G01160 [chloroplast] + 0.0106338 prot_G01351 [chloroplast] + 0.0118793 prot_G01598 [chloroplast] + 0.0033811 prot_G01624 [chloroplast] + 0.0170967 prot_G01652 [chloroplast] + 0.0254697 prot_G01688 [chloroplast] + 0.0144323 prot_P56761 [chloroplast] + 0.00342562 prot_P56779 [chloroplast] + 0.00150243 prot_P56781 [chloroplast] + 0.0025454 prot_P56782 [chloroplast] + 0.00239724 prot_P56790 [chloroplast] + 0.00163125 prot_P60129 [chloroplast] + 0.00139477 prot_P61839 [chloroplast] + 0.00161446 prot_P62095 [chloroplast] + 0.00152104 prot_P62100 [chloroplast] + 0.00138054 prot_P62109 [chloroplast] + 0.00172321 prot_P62113 [chloroplast] -> O2, oxygen [chloroplast] + 4 H+, proton [thylakoidLumen] + 2 Plastoquinol-9 [chloroplast]
   Genes: ATZin9_CG10140 and ATZin9_CG10200 and ATZin9_CG10800 and ATZin9_CG10930 and AtCg00070 and AtCg00080 and AtCg00220 and AtCg00270 and AtCg00300 and AtCg00550 and AtCg00560 and AtCg00570 and AtCg00580 and AtCg00690 and AtCg00700 and ATZin9_1G15510 and ATZin9_1G42340 and ATZin9_1G59980 and ATZin9_1G70640 and ATZin9_2G15290 and ATZin9_2G30920 and ATZin9_3G30300 and ATZin9_4G28790 and ATZin9_5G64690
   KEGG R09503; MetaNetX MNXR112923

528. photosystem II (PSII_h_EXP_121), EC 1.10.3.9
   2 H2O, water [chloroplast] + 4 H+, proton [chloroplast] + 4 Photon [chloroplast] + 2 Plastoquinone-9 [chloroplast] + 0.00585607 prot_G00178 [chloroplast] + 0.00847227 prot_G00239 [chloroplast] + 0.0043989 prot_G00309 [chloroplast] + 0.00851752 prot_G00338 [chloroplast] + 0.00354605 prot_G00453 [chloroplast] + 0.00411388 prot_G00557 [chloroplast] + 0.00334461 prot_G00950 [chloroplast] + 0.00721216 prot_G01160 [chloroplast] + 0.0106338 prot_G01351 [chloroplast] + 0.0118793 prot_G01598 [chloroplast] + 0.0033811 prot_G01681 [chloroplast] + 0.0170967 prot_G01684 [chloroplast] + 0.0254697 prot_G01688 [chloroplast] + 0.0144323 prot_P56761 [chloroplast] + 0.00342562 prot_P56779 [chloroplast] + 0.00150243 prot_P56781 [chloroplast] + 0.0025454 prot_P56782 [chloroplast] + 0.00239724 prot_P56790 [chloroplast] + 0.00163125 prot_P60129 [chloroplast] + 0.00139477 prot_P61839 [chloroplast] + 0.00161446 prot_P62095 [chloroplast] + 0.00152104 prot_P62100 [chloroplast] + 0.00138054 prot_P62109 [chloroplast] + 0.00172321 prot_P62113 [chloroplast] -> O2, oxygen [chloroplast] + 4 H+, proton [thylakoidLumen] + 2 Plastoquinol-9 [chloroplast]
   Genes: ATZin9_CG10140 and ATZin9_CG10200 and ATZin9_CG10790 and ATZin9_CG10940 and AtCg00070 and AtCg00080 and AtCg00220 and AtCg00270 and AtCg00300 and AtCg00550 and AtCg00560 and AtCg00570 and AtCg00580 and AtCg00690 and AtCg00700 and ATZin9_1G15510 and ATZin9_1G42340 and ATZin9_1G59980 and ATZin9_1G70640 and ATZin9_2G15290 and ATZin9_2G30920 and ATZin9_3G30300 and ATZin9_4G28790 and ATZin9_5G64690
   KEGG R09503; MetaNetX MNXR112923

529. photosystem II (PSII_h_EXP_122), EC 1.10.3.9
   2 H2O, water [chloroplast] + 4 H+, proton [chloroplast] + 4 Photon [chloroplast] + 2 Plastoquinone-9 [chloroplast] + 0.00585607 prot_G00178 [chloroplast] + 0.00847227 prot_G00239 [chloroplast] + 0.0043989 prot_G00309 [chloroplast] + 0.00851752 prot_G00338 [chloroplast] + 0.00354605 prot_G00453 [chloroplast] + 0.00411388 prot_G00557 [chloroplast] + 0.00334461 prot_G00950 [chloroplast] + 0.00721216 prot_G01160 [chloroplast] + 0.0106338 prot_G01351 [chloroplast] + 0.0230915 prot_G01582 [chloroplast] + 0.0033811 prot_G01624 [chloroplast] + 0.0118793 prot_G01653 [chloroplast] + 0.0170967 prot_G01684 [chloroplast] + 0.0144323 prot_P56761 [chloroplast] + 0.00342562 prot_P56779 [chloroplast] + 0.00150243 prot_P56781 [chloroplast] + 0.0025454 prot_P56782 [chloroplast] + 0.00239724 prot_P56790 [chloroplast] + 0.00163125 prot_P60129 [chloroplast] + 0.00139477 prot_P61839 [chloroplast] + 0.00161446 prot_P62095 [chloroplast] + 0.00152104 prot_P62100 [chloroplast] + 0.00138054 prot_P62109 [chloroplast] + 0.00172321 prot_P62113 [chloroplast] -> O2, oxygen [chloroplast] + 4 H+, proton [thylakoidLumen] + 2 Plastoquinol-9 [chloroplast]
   Genes: ATZin9_CG10040 and ATZin9_CG10440 and ATZin9_CG10790 and ATZin9_CG10800 and AtCg00070 and AtCg00080 and AtCg00220 and AtCg00270 and AtCg00300 and AtCg00550 and AtCg00560 and AtCg00570 and AtCg00580 and AtCg00690 and AtCg00700 and ATZin9_1G15510 and ATZin9_1G42340 and ATZin9_1G59980 and ATZin9_1G70640 and ATZin9_2G15290 and ATZin9_2G30920 and ATZin9_3G30300 and ATZin9_4G28790 and ATZin9_5G64690
   KEGG R09503; MetaNetX MNXR112923

530. photosystem II (PSII_h_EXP_123), EC 1.10.3.9
   2 H2O, water [chloroplast] + 4 H+, proton [chloroplast] + 4 Photon [chloroplast] + 2 Plastoquinone-9 [chloroplast] + 0.00585607 prot_G00178 [chloroplast] + 0.00847227 prot_G00239 [chloroplast] + 0.0043989 prot_G00309 [chloroplast] + 0.00851752 prot_G00338 [chloroplast] + 0.00354605 prot_G00453 [chloroplast] + 0.00411388 prot_G00557 [chloroplast] + 0.00334461 prot_G00950 [chloroplast] + 0.00721216 prot_G01160 [chloroplast] + 0.0106338 prot_G01351 [chloroplast] + 0.0230915 prot_G01582 [chloroplast] + 0.0118793 prot_G01598 [chloroplast] + 0.0170967 prot_G01652 [chloroplast] + 0.0033811 prot_G01680 [chloroplast] + 0.0144323 prot_P56761 [chloroplast] + 0.00342562 prot_P56779 [chloroplast] + 0.00150243 prot_P56781 [chloroplast] + 0.0025454 prot_P56782 [chloroplast] + 0.00239724 prot_P56790 [chloroplast] + 0.00163125 prot_P60129 [chloroplast] + 0.00139477 prot_P61839 [chloroplast] + 0.00161446 prot_P62095 [chloroplast] + 0.00152104 prot_P62100 [chloroplast] + 0.00138054 prot_P62109 [chloroplast] + 0.00172321 prot_P62113 [chloroplast] -> O2, oxygen [chloroplast] + 4 H+, proton [thylakoidLumen] + 2 Plastoquinol-9 [chloroplast]
   Genes: ATZin9_CG10140 and ATZin9_CG10440 and ATZin9_CG10550 and ATZin9_CG10930 and AtCg00070 and AtCg00080 and AtCg00220 and AtCg00270 and AtCg00300 and AtCg00550 and AtCg00560 and AtCg00570 and AtCg00580 and AtCg00690 and AtCg00700 and ATZin9_1G15510 and ATZin9_1G42340 and ATZin9_1G59980 and ATZin9_1G70640 and ATZin9_2G15290 and ATZin9_2G30920 and ATZin9_3G30300 and ATZin9_4G28790 and ATZin9_5G64690
   KEGG R09503; MetaNetX MNXR112923

531. photosystem II (PSII_h_EXP_124), EC 1.10.3.9
   2 H2O, water [chloroplast] + 4 H+, proton [chloroplast] + 4 Photon [chloroplast] + 2 Plastoquinone-9 [chloroplast] + 0.00585607 prot_G00178 [chloroplast] + 0.00847227 prot_G00239 [chloroplast] + 0.0043989 prot_G00309 [chloroplast] + 0.00851752 prot_G00338 [chloroplast] + 0.00354605 prot_G00453 [chloroplast] + 0.00411388 prot_G00557 [chloroplast] + 0.00334461 prot_G00950 [chloroplast] + 0.00721216 prot_G01160 [chloroplast] + 0.0106338 prot_G01351 [chloroplast] + 0.0170967 prot_G01575 [chloroplast] + 0.0230915 prot_G01582 [chloroplast] + 0.0118793 prot_G01598 [chloroplast] + 0.0033811 prot_G01681 [chloroplast] + 0.0144323 prot_P56761 [chloroplast] + 0.00342562 prot_P56779 [chloroplast] + 0.00150243 prot_P56781 [chloroplast] + 0.0025454 prot_P56782 [chloroplast] + 0.00239724 prot_P56790 [chloroplast] + 0.00163125 prot_P60129 [chloroplast] + 0.00139477 prot_P61839 [chloroplast] + 0.00161446 prot_P62095 [chloroplast] + 0.00152104 prot_P62100 [chloroplast] + 0.00138054 prot_P62109 [chloroplast] + 0.00172321 prot_P62113 [chloroplast] -> O2, oxygen [chloroplast] + 4 H+, proton [thylakoidLumen] + 2 Plastoquinol-9 [chloroplast]
   Genes: ATZin9_CG10140 and ATZin9_CG10440 and ATZin9_CG10540 and ATZin9_CG10940 and AtCg00070 and AtCg00080 and AtCg00220 and AtCg00270 and AtCg00300 and AtCg00550 and AtCg00560 and AtCg00570 and AtCg00580 and AtCg00690 and AtCg00700 and ATZin9_1G15510 and ATZin9_1G42340 and ATZin9_1G59980 and ATZin9_1G70640 and ATZin9_2G15290 and ATZin9_2G30920 and ATZin9_3G30300 and ATZin9_4G28790 and ATZin9_5G64690
   KEGG R09503; MetaNetX MNXR112923

532. photosystem II (PSII_h_EXP_125), EC 1.10.3.9
   2 H2O, water [chloroplast] + 4 H+, proton [chloroplast] + 4 Photon [chloroplast] + 2 Plastoquinone-9 [chloroplast] + 0.00585607 prot_G00178 [chloroplast] + 0.00847227 prot_G00239 [chloroplast] + 0.0043989 prot_G00309 [chloroplast] + 0.00851752 prot_G00338 [chloroplast] + 0.00354605 prot_G00453 [chloroplast] + 0.00411388 prot_G00557 [chloroplast] + 0.00334461 prot_G00950 [chloroplast] + 0.00721216 prot_G01160 [chloroplast] + 0.0106338 prot_G01351 [chloroplast] + 0.0118793 prot_G01639 [chloroplast] + 0.0033811 prot_G01668 [chloroplast] + 0.0254697 prot_G01688 [chloroplast] + 0.0170967 prot_G01689 [chloroplast] + 0.0144323 prot_P56761 [chloroplast] + 0.00342562 prot_P56779 [chloroplast] + 0.00150243 prot_P56781 [chloroplast] + 0.0025454 prot_P56782 [chloroplast] + 0.00239724 prot_P56790 [chloroplast] + 0.00163125 prot_P60129 [chloroplast] + 0.00139477 prot_P61839 [chloroplast] + 0.00161446 prot_P62095 [chloroplast] + 0.00152104 prot_P62100 [chloroplast] + 0.00138054 prot_P62109 [chloroplast] + 0.00172321 prot_P62113 [chloroplast] -> O2, oxygen [chloroplast] + 4 H+, proton [thylakoidLumen] + 2 Plastoquinol-9 [chloroplast]
   Genes: ATZin9_CG10200 and ATZin9_CG10320 and ATZin9_CG10330 and ATZin9_CG11200 and AtCg00070 and AtCg00080 and AtCg00220 and AtCg00270 and AtCg00300 and AtCg00550 and AtCg00560 and AtCg00570 and AtCg00580 and AtCg00690 and AtCg00700 and ATZin9_1G15510 and ATZin9_1G42340 and ATZin9_1G59980 and ATZin9_1G70640 and ATZin9_2G15290 and ATZin9_2G30920 and ATZin9_3G30300 and ATZin9_4G28790 and ATZin9_5G64690
   KEGG R09503; MetaNetX MNXR112923

533. photosystem II (PSII_h_EXP_126), EC 1.10.3.9
   2 H2O, water [chloroplast] + 4 H+, proton [chloroplast] + 4 Photon [chloroplast] + 2 Plastoquinone-9 [chloroplast] + 0.00585607 prot_G00178 [chloroplast] + 0.00847227 prot_G00239 [chloroplast] + 0.0043989 prot_G00309 [chloroplast] + 0.00851752 prot_G00338 [chloroplast] + 0.00354605 prot_G00453 [chloroplast] + 0.00411388 prot_G00557 [chloroplast] + 0.00334461 prot_G00950 [chloroplast] + 0.00721216 prot_G01160 [chloroplast] + 0.0106338 prot_G01351 [chloroplast] + 0.0033811 prot_G01628 [chloroplast] + 0.0170967 prot_G01652 [chloroplast] + 0.0118793 prot_G01653 [chloroplast] + 0.0254697 prot_G01688 [chloroplast] + 0.0144323 prot_P56761 [chloroplast] + 0.00342562 prot_P56779 [chloroplast] + 0.00150243 prot_P56781 [chloroplast] + 0.0025454 prot_P56782 [chloroplast] + 0.00239724 prot_P56790 [chloroplast] + 0.00163125 prot_P60129 [chloroplast] + 0.00139477 prot_P61839 [chloroplast] + 0.00161446 prot_P62095 [chloroplast] + 0.00152104 prot_P62100 [chloroplast] + 0.00138054 prot_P62109 [chloroplast] + 0.00172321 prot_P62113 [chloroplast] -> O2, oxygen [chloroplast] + 4 H+, proton [thylakoidLumen] + 2 Plastoquinol-9 [chloroplast]
   Genes: ATZin9_CG10040 and ATZin9_CG10200 and ATZin9_CG10870 and ATZin9_CG10930 and AtCg00070 and AtCg00080 and AtCg00220 and AtCg00270 and AtCg00300 and AtCg00550 and AtCg00560 and AtCg00570 and AtCg00580 and AtCg00690 and AtCg00700 and ATZin9_1G15510 and ATZin9_1G42340 and ATZin9_1G59980 and ATZin9_1G70640 and ATZin9_2G15290 and ATZin9_2G30920 and ATZin9_3G30300 and ATZin9_4G28790 and ATZin9_5G64690
   KEGG R09503; MetaNetX MNXR112923

534. photosystem II (PSII_h_EXP_127), EC 1.10.3.9
   2 H2O, water [chloroplast] + 4 H+, proton [chloroplast] + 4 Photon [chloroplast] + 2 Plastoquinone-9 [chloroplast] + 0.00585607 prot_G00178 [chloroplast] + 0.00847227 prot_G00239 [chloroplast] + 0.0043989 prot_G00309 [chloroplast] + 0.00851752 prot_G00338 [chloroplast] + 0.00354605 prot_G00453 [chloroplast] + 0.00411388 prot_G00557 [chloroplast] + 0.00334461 prot_G00950 [chloroplast] + 0.00721216 prot_G01160 [chloroplast] + 0.0106338 prot_G01351 [chloroplast] + 0.0118793 prot_G01653 [chloroplast] + 0.0170967 prot_G01663 [chloroplast] + 0.0033811 prot_G01681 [chloroplast] + 0.0254697 prot_G01688 [chloroplast] + 0.0144323 prot_P56761 [chloroplast] + 0.00342562 prot_P56779 [chloroplast] + 0.00150243 prot_P56781 [chloroplast] + 0.0025454 prot_P56782 [chloroplast] + 0.00239724 prot_P56790 [chloroplast] + 0.00163125 prot_P60129 [chloroplast] + 0.00139477 prot_P61839 [chloroplast] + 0.00161446 prot_P62095 [chloroplast] + 0.00152104 prot_P62100 [chloroplast] + 0.00138054 prot_P62109 [chloroplast] + 0.00172321 prot_P62113 [chloroplast] -> O2, oxygen [chloroplast] + 4 H+, proton [thylakoidLumen] + 2 Plastoquinol-9 [chloroplast]
   Genes: ATZin9_CG10040 and ATZin9_CG10200 and ATZin9_CG10860 and ATZin9_CG10940 and AtCg00070 and AtCg00080 and AtCg00220 and AtCg00270 and AtCg00300 and AtCg00550 and AtCg00560 and AtCg00570 and AtCg00580 and AtCg00690 and AtCg00700 and ATZin9_1G15510 and ATZin9_1G42340 and ATZin9_1G59980 and ATZin9_1G70640 and ATZin9_2G15290 and ATZin9_2G30920 and ATZin9_3G30300 and ATZin9_4G28790 and ATZin9_5G64690
   KEGG R09503; MetaNetX MNXR112923

535. photosystem II (PSII_h_EXP_128), EC 1.10.3.9
   2 H2O, water [chloroplast] + 4 H+, proton [chloroplast] + 4 Photon [chloroplast] + 2 Plastoquinone-9 [chloroplast] + 0.00585607 prot_G00178 [chloroplast] + 0.00847227 prot_G00239 [chloroplast] + 0.0043989 prot_G00309 [chloroplast] + 0.00851752 prot_G00338 [chloroplast] + 0.00354605 prot_G00453 [chloroplast] + 0.00411388 prot_G00557 [chloroplast] + 0.00334461 prot_G00950 [chloroplast] + 0.00721216 prot_G01160 [chloroplast] + 0.0106338 prot_G01351 [chloroplast] + 0.0118793 prot_G01598 [chloroplast] + 0.0033811 prot_G01624 [chloroplast] + 0.0170967 prot_G01663 [chloroplast] + 0.0254697 prot_G01688 [chloroplast] + 0.0144323 prot_P56761 [chloroplast] + 0.00342562 prot_P56779 [chloroplast] + 0.00150243 prot_P56781 [chloroplast] + 0.0025454 prot_P56782 [chloroplast] + 0.00239724 prot_P56790 [chloroplast] + 0.00163125 prot_P60129 [chloroplast] + 0.00139477 prot_P61839 [chloroplast] + 0.00161446 prot_P62095 [chloroplast] + 0.00152104 prot_P62100 [chloroplast] + 0.00138054 prot_P62109 [chloroplast] + 0.00172321 prot_P62113 [chloroplast] -> O2, oxygen [chloroplast] + 4 H+, proton [thylakoidLumen] + 2 Plastoquinol-9 [chloroplast]
   Genes: ATZin9_CG10140 and ATZin9_CG10200 and ATZin9_CG10800 and ATZin9_CG10860 and AtCg00070 and AtCg00080 and AtCg00220 and AtCg00270 and AtCg00300 and AtCg00550 and AtCg00560 and AtCg00570 and AtCg00580 and AtCg00690 and AtCg00700 and ATZin9_1G15510 and ATZin9_1G42340 and ATZin9_1G59980 and ATZin9_1G70640 and ATZin9_2G15290 and ATZin9_2G30920 and ATZin9_3G30300 and ATZin9_4G28790 and ATZin9_5G64690
   KEGG R09503; MetaNetX MNXR112923